Sulfur cycle - Bradyrhizobium brasilense 5G1B
KEGG pathway baut01320
Organism: Bradyrhizobium brasilense 5G1B (Prokaryotes > Bacteria > Alphaproteobacteria > Bradyrhizobium)
Projected from a reference pathway through KEGG orthologs, so not all of it need apply to this organism.
Class: Pathway map

Sulfur is one of the six most common chemical elements CHNOPS that constitute living organisms. This map shows a biogeochemical cycle of sulfur compounds and how different microorganisms are responsible for chemical transformations under different environments including atmospheric, hydrospheric and lithospheric environments. Details of chemical reactions and responsible enzymes are shown in map00920 for Sulfur metabolism. Here chemical transformations are represented by KEGG modules, including sulfur reduction from elemental sulfur to hydrogen sulfide by sulfur-reducing bacteria and archaea, sulfide oxidation from hydrogen sulfide to elemental sulfur by sulfur-oxidizing phototrophs, sulfur oxidataion from thiosulfate to sulfate by sulfur-oxidizing chemotrophs, dissimilatory sulfate reduction by sulfate-reducing bacteria and archaea, and assimilatory sulfate reduction by both prokaryotes and eukaryotes excluding animals.

## Assimilatory sulfate reduction, sulfate => H2S (module M00176, complete in this genome)
Step 1: Sulfate => Adenylyl sulfate. ATP + Sulfate <=> Diphosphate + Adenylyl sulfate (R00529, EC 2.7.7.4). Catalysed by bifunctional enzyme CysN/CysC: cysN (QA635_31830), cysC (QA635_37925); sulfate adenylyltransferase subunit 2: cysD (QA635_31835), cysD (QA635_37920).
Step 2: Adenylyl sulfate => 3'-Phosphoadenylyl sulfate. ATP + Adenylyl sulfate <=> ADP + 3'-Phosphoadenylyl sulfate (R00509, EC 2.7.1.25). Catalysed by bifunctional enzyme CysN/CysC: cysN, cysC.
Step 3: 3'-Phosphoadenylyl sulfate => Sulfite. Thioredoxin + 3'-Phosphoadenylyl sulfate <=> Thioredoxin disulfide + Sulfite + Adenosine 3',5'-bisphosphate (R02021, EC 1.8.4.8). Catalysed by phosphoadenosine phosphosulfate reductase: QA635_37895.
Step 4: Sulfite => Hydrogen sulfide. Hydrogen sulfide + 3 NADP+ + 3 H2O <=> Sulfite + 3 NADPH + 3 H+ (R00858, EC 1.8.1.2). Catalysed by sulfite reductase (NADPH) flavoprotein alpha-component: QA635_31340; sulfite reductase (NADPH) hemoprotein beta-component: QA635_37905.

## Further reactions
  Thiosulfate => Sulfate. Thiosulfate + 5 H2O + 8 Ferricytochrome c <=> 2 Sulfate + 8 Ferrocytochrome c + 10 H+ (R10151). Catalysed by L-cysteine S-thiosulfotransferase: soxA (QA635_03365), soxA (QA635_29675); L-cysteine S-thiosulfotransferase: soxX (QA635_03380), soxX (QA635_29660); S-sulfosulfanyl-L-cysteine sulfohydrolase: soxB (QA635_03355); sulfane dehydrogenase subunit SoxC: soxC (QA635_25570); sulfur-oxidizing protein SoxY: soxY (QA635_03375), QA635_14675, QA635_29665; sulfur-oxidizing protein SoxZ: soxZ (QA635_03370), soxZ (QA635_29670); S-disulfanyl-L-cysteine oxidoreductase SoxD: QA635_25565.
  Hydrogen sulfide => Sulfur. Hydrogen sulfide + 2 Ferricytochrome c <=> Sulfur + 2 Ferrocytochrome c + 2 H+ (R09499, EC 1.8.2.3). Catalysed by sulfide dehydrogenase [flavocytochrome c] flavoprotein chain: QA635_29655.
  Hydrogen sulfide => L-Cysteine. O-Acetyl-L-serine + Hydrogen sulfide <=> L-Cysteine + Acetate (R00897, EC 2.5.1.47). Catalysed by cysteine synthase: QA635_21715, cysK (QA635_22660), QA635_33530.

## Modules complete in this genome
  Cysteine biosynthesis, serine => cysteine (M00021)
  Assimilatory sulfate reduction, sulfate => H2S (M00176)
  Sulfur oxidation, SOX system, thiosulfate => sulfate (M00595)
